One subsystem of SRR9206026.asm1 (Gibbons-Lab/2021_microbiome_course_data), a genome-scale metabolic model of an organism or community that the file does not name: 10 reactions and 9 genes.
The model file names no subsystems; reactions are grouped by the subsystem or pathway that their identifiers have in BiGG, VMH, KEGG or MetaCyc, so a group may be only a fragment of its pathway.

1. Arabinose reductase, EC 1.1.1.2, 1.1.1.21
   L-Arabinose + H+ + NADPH <-> L Arabinitol + NADP+  (cytosol)
   Genes: k141_102_315

2. Galactarate dehydratase, EC 4.2.1.42
   D Galactarate -> 5 Dehydro 4 deoxy D glucarate + H2O  (cytosol)
   Genes: k141_125_263

3. 5 dehydro 4 deoxyglucarate aldolase, EC 4.1.2.20
   5 Dehydro 4 deoxy D glucarate -> 2 Hydroxy 3 oxopropanoate + Pyruvate  (cytosol)

4. 2 hydroxy 3 oxopropionate reductase  NAD, EC 1.1.1.60
   (R)-Glycerate + NAD+ <-> 2 Hydroxy 3 oxopropanoate + H+ + NADH  (cytosol)

5. Glyoxalate carboligase, EC 4.1.1.47
   2 Glyoxylate + H+ -> 2 Hydroxy 3 oxopropanoate + CO2  (cytosol)
   Genes: k141_6_5

6. Gluconokinase, EC 2.7.1.12
   ATP + D Gluconate <-> 6-Phospho-D-gluconate + ADP + H+  (cytosol)
   Genes: k141_45_177

7. Inositol catabolic reactions  lumped
   2-Inosose + ATP -> ADP + Dihydroxyacetone phosphate + 2 H+ + Malonate semialdehyde  (cytosol)
   Genes: k141_12_23 and k141_6_5 and k141_94_60

8. Alpha N arabinofuranosidase
   Alpha L Arabinan + 3 H2O -> 3 L-Arabinose  (extracellular space)
   Genes: k141_102_90

9. B phosphoglucomutase, EC 5.4.2.6
   Beta D glucose 6 phosphate <-> Beta D Glucose 1 phosphate  (cytosol)
   Genes: k141_23_59

10. Succinate dehydrogenase
   FADH2 [cytosol] + 2 H+ [extracellular space] + Menaquinone 7 [cytosol] -> FAD [cytosol] + 2 H+ [cytosol] + Menaquinol 7 [cytosol]
   Genes: k141_32_5

Genes: k141_102_315, k141_125_263, k141_6_5, k141_45_177, k141_12_23, k141_94_60, k141_102_90, k141_23_59, k141_32_5

Subsystem: Carbohydrates and related molecules